1262779.0 (lanl/friendlyNets): Alanine, aspartate and glutamate metabolism
Organism: Clostridium sp. CAG:217
11 reactions and 17 genes.
The model file names no subsystems; reactions are grouped by the subsystem or pathway that their identifiers have in BiGG, VMH, KEGG or MetaCyc, so a group may be only a fragment of its pathway.

reaction | equation | compartment | EC | gene rule | PMID
L-Aspartic acid:oxygen oxidoreductase (deaminating) | O2 + H2O + L-Aspartate => NH3 + H2O2 + Oxaloacetate | cytosol | 1.4.3.16, 1.4.3.2 | CDB50898.1 | -
L-Aspartate:2-oxoglutarate aminotransferase | 2-Oxoglutarate + L-Aspartate <=> L-Glutamate + Oxaloacetate | cytosol | 2.6.1.1 | CDB52423.1 or CDB52143.1 or CDB52467.1 | -
L-glutamine:D-fructose-6-phosphate isomerase (deaminating) | L-Glutamine + D-fructose-6-phosphate <=> L-Glutamate + D-Glucosamine phosphate | cytosol | 2.6.1.16 | CDB51232.1 | -
L-Glutamate:ammonia ligase (ADP-forming) | ATP + NH3 + L-Glutamate => ADP + Phosphate + L-Glutamine + H+ | cytosol | 6.3.1.2 | CDB51377.1 | -
L-aspartate:L-glutamine amido-ligase (AMP-forming) | L-Glutamine + H2O + ATP + L-Aspartate => L-Asparagine + PPi + AMP + L-Glutamate + 2 H+ | cytosol | 6.3.5.4 | CDB51227.1 | -
L-Glutamate:NADP+ oxidoreductase (deaminating) | H2O + NADP + L-Glutamate <=> NADPH + NH3 + 2-Oxoglutarate + H+ | cytosol | 1.4.1.3, 1.4.1.4 | CDB51374.1 or CDB52581.1 or CDB51290.1 | -
L-Glutamate:NADP+ oxidoreductase (transaminating) | NADP + 2 L-Glutamate <=> NADPH + 2-Oxoglutarate + L-Glutamine + H+ | cytosol | 1.4.1.13 | CDB51374.1 | -
L-Glutamine amidohydrolase | H2O + L-Glutamine => NH3 + L-Glutamate | cytosol | 3.5.1.2, 3.5.1.38, 6.3.5.4 | CDB51177.1 or CDB52589.1 or CDB52588.1 or CDB52606.1 | -
Carbon-dioxide:ammonia ligase (ADP-forming,carbamate-phosphorylating) | H2O + 2 ATP + CO2 + NH3 => Carbamoylphosphate + 2 ADP + Phosphate + 3 H+ | cytosol | 6.3.4.16, 6.3.4.16- | CDB52411.1 | -
L-Citrulline:L-aspartate ligase (AMP-forming) | Citrulline + ATP + L-Aspartate => PPi + AMP + 2 H+ + L-Argininosuccinate | cytosol | 6.3.4.5 | CDB51419.1 | -
2-(Nomega-L-arginino)succinate arginine-lyase (fumarate-forming) | L-Argininosuccinate <=> L-Arginine + Fumarate | cytosol | 4.3.2.1 | CDB51420.1 | -

Genes: CDB50898.1, CDB51227.1, CDB51420.1, CDB51232.1, CDB51377.1, CDB52411.1, CDB51177.1, CDB52589.1, CDB52588.1, CDB52606.1, CDB51374.1, CDB52581.1, CDB51290.1, CDB52423.1, CDB52143.1, CDB52467.1, CDB51419.1